A KEGG organism pathway
Organism: Picosynechococcus sp. PCC 73109 (Prokaryotes > Bacteria > Cyanobacteriota > Picosynechococcus)
Projected from a reference pathway through KEGG orthologs, so not all of it need apply to this organism.
Only part of this genome's gene assignments is listed here.

## Reactions
* 1-Hydroxymethylnaphthalene => 1-Naphthaldehyde. 1-Hydroxymethylnaphthalene + NAD+ <=> 1-Naphthaldehyde + NADH + H+ (R06917, EC 1.1.1.1). Catalysed by S-(hydroxymethyl)glutathione dehydrogenase / alcohol dehydrogenase: AWQ23_04500.
* (2-Naphthyl)methanol => 2-Naphthaldehyde. (2-Naphthyl)methanol + NAD+ <=> 2-Naphthaldehyde + NADH + H+ (R06927, EC 1.1.1.1). Catalysed by S-(hydroxymethyl)glutathione dehydrogenase / alcohol dehydrogenase: AWQ23_04500.

The pathway described above: Naphthalene degradation - Picosynechococcus sp. PCC 73109
KEGG pathway syv00626
Class: Metabolism > Xenobiotics biodegradation and metabolism
